AGORA2 Salmonella enterica subsp enterica serovar Saintpaul str SARA23: Tryptophan metabolism
Organism: Salmonella enterica subsp enterica serovar Saintpaul str SARA23
16 reactions and 28 genes.

reaction | equation | compartment | EC | gene rule | PMID
5HLTDL: 5-Hydroxy-L-Tryptophan Decarboxy-Lyase | 5-hydroxy-L-tryptophan + proton -> Carbon dioxide + Serotonin | cytosol | 4.1.1.28 | WP_001005548.1 or SESPA_RS27745 | -
5HXKYNDCL: 5-Hydroxykynurenamine Decarboxy-Lyase | 5-hydroxykynurenine + proton -> 5-Hydroxykynurenamine + Carbon dioxide | cytosol | 4.1.1.28 | SESPA_RS27745 or WP_001005548.1 | -
ACACT1r: Acetyl Coenzyme A C-Acetyltransferase | 2 Acetyl-CoA <-> Acetoacetyl-CoA + Coenzyme A | cytosol | 2.3.1.9 | (WP_000438782.1 or SESPA_RS27085 or SESPA_RS20050 or WP_001248128.1) or (WP_000665980.1 or SESPA_RS20050 or SESPA_RS27085 or SESPA_RS22540) | -
ANS: anthranilate synthase | chorismate + L-glutamine -> anthranilate + L-glutamate + proton + Pyruvate | cytosol | 4.1.3.27 | 439846.4.2235_1.peg or 439846.4.2236_2_5.peg | -
ANPRT: anthranilate phosphoribosyltransferase | anthranilate + 5-Phospho-alpha-D-ribose 1-diphosphate -> Diphosphate + N-(5-Phospho-D-ribosyl)anthranilate | cytosol | 2.4.2.18 | 439846.4.2236_2_5.peg | -
PRAI: phosphoribosylanthranilate isomerase | N-(5-Phospho-D-ribosyl)anthranilate <-> 1-(2-Carboxyphenylamino)-1-deoxy-D-ribulose 5-phosphate | cytosol | 5.3.1.24 | 439846.4.2237_9_6.peg | -
IGPS: indole-3-glycerol-phosphate synthase | 1-(2-Carboxyphenylamino)-1-deoxy-D-ribulose 5-phosphate + proton -> C-(3-Indolyl)-glycerol 3-phosphate + Carbon dioxide + Water | cytosol | 4.1.1.48 | 439846.4.2237_9_6.peg | -
TRPS1: tryptophan synthase (indoleglycerol phosphate) | C-(3-Indolyl)-glycerol 3-phosphate + L-serine -> Glyceraldehyde 3-phosphate + Water + L-tryptophan | cytosol | 4.2.1.20 | 439846.4.2238_11.peg or 439846.4.2239_10.peg | -
TRPS3r: (1S,2R)-1-C-(indol-3-yl)glycerol 3-phosphate | C-(3-Indolyl)-glycerol 3-phosphate <-> Glyceraldehyde 3-phosphate + Indole | cytosol | 4.2.1.20 | (SESPA_RS16930 and SESPA_RS16935) or SESPA_RS10710 | -
TRPS2: tryptophan synthase (indole) | Indole + L-serine -> Water + L-tryptophan | cytosol | 4.2.1.122, 4.2.1.20 | (SESPA_RS16930 and SESPA_RS16935) or SESPA_RS10710 | -
LTDCL: L-Tryptophan Decarboxy-Lyase | proton + L-tryptophan -> Carbon dioxide + Tryptamine | cytosol | 4.1.1.28 | SESPA_RS27745 or WP_001005548.1 | -
ANS2: anthranilate synthase 2 | chorismate + Ammonium -> anthranilate + Water + proton + Pyruvate | cytosol | 4.1.3.27 | (SESPA_RS16920 and SESPA_RS16915) or (SESPA_RS10690 or WP_000052225.1) | -
FEDHPNTOR: 5-(2-Formylethyl)-4,6-dihydroxypicolinate: NADP+ Oxidoreductase | 5-(beta-Formylethyl)-4,6-dihydroxypicolinate + Water + Nicotinamide adenine dinucleotide phosphate <-> 5-(beta-Carboxyethyl)-4,6-dihydroxypicolinate + 2 proton + Nicotinamide adenine dinucleotide phosphate - reduced | cytosol | - | WP_000799940.1 or WP_001289141.1 or SESPA_RS25035 | -
FEDHPOR: 5-(2-Formylethyl)-4,6-dihydroxypicolinate: NAD+ Oxidoreductase | 5-(beta-Formylethyl)-4,6-dihydroxypicolinate + Water + Nicotinamide adenine dinucleotide <-> 5-(beta-Carboxyethyl)-4,6-dihydroxypicolinate + 2 proton + Nicotinamide adenine dinucleotide - reduced | cytosol | - | WP_001289141.1 or WP_000799940.1 or SESPA_RS25035 | -
HMR_4227: Catalase | 2 3-hydroxyanthranilate + 4 O2 -> Cinnavalininate + 2 Hydrogen peroxide + 4 proton + 2 superoxide | cytosol | 1.11.1.6 | SESPA_RS27685 or WP_000488349.1 or SESPA_RS15010 or WP_000019119.1 | -
PCLAD: Picolinic Acid Decarboxylase | cis,cis-2-amino-3-(3-oxoprop-1-enyl)but-2-enedioate + proton -> 2-aminomuconate 6-semialdehyde(1-) + Carbon dioxide | cytosol | 4.1.1.45 | WP_001265689.1 | -